One subsystem of GCA_010120595.1 (dienerlab/2026_strain_course), a genome-scale metabolic model of an organism or community that the file does not name: 20 reactions.

reaction | equation | compartment | EC | gene rule | PMID
Succinyl-CoA:acetyl-CoA C-acyltransferase | CoA + 3-Oxoadipyl-CoA => Acetyl-CoA + Succinyl-CoA | cytosol | 2.3.1.16, 2.3.1.9 | - | -
Acetyl-CoA:acetyl-CoA C-acetyltransferase | 2 Acetyl-CoA <=> CoA + Acetoacetyl-CoA | cytosol | 2.3.1.16, 2.3.1.9 | - | -
acetyl-CoA:propanoyl-CoA 2-C-acetyltransferase | Acetyl-CoA + Propionyl-CoA <=> CoA + 2-Methylacetoacetyl-CoA | cytosol | 2.3.1.16, 2.3.1.9 | - | -
butanoyl-CoA:acetyl-CoA C-butanoyltransferase | Acetyl-CoA + Butyryl-CoA <=> CoA + 3-Oxohexanoyl-CoA | cytosol | 2.3.1.16, 2.3.1.9 | - | -
Octanoyl-CoA:acetyl-CoA C-acyltransferase | Acetyl-CoA + Octanoyl-CoA <=> CoA + 3-Oxodecanoyl-CoA | cytosol | 2.3.1.16, 2.3.1.9 | - | -
myristoyl-CoA:acetylCoA C-myristoyltransferase | Acetyl-CoA + Myristoyl-CoA <=> CoA + 3-Oxopalmitoyl-CoA | cytosol | 2.3.1.16, 2.3.1.9 | - | -
Decanoyl-CoA:acetyl-CoA C-acyltransferase | Acetyl-CoA + Decanoyl-CoA <=> CoA + 3-Oxododecanoyl-CoA | cytosol | 2.3.1.16, 2.3.1.9 | - | -
Hexanoyl-CoA:acetyl-CoA C-acyltransferase | Acetyl-CoA + Hexanoyl-CoA <=> CoA + 3-Oxooctanoyl-CoA | cytosol | 2.3.1.16, 2.3.1.9 | - | -
rxn03796 | CoA + Benzoyl acetyl-CoA <=> H+ + Acetyl-CoA + Benzoyl-CoA | cytosol | 2.3.1.16, 2.3.1.9 | - | -
Acyl-CoA:acetyl-CoA C-acyltransferase | Acetyl-CoA + Acyl-CoA <=> CoA + 3-Oxoacyl-CoA | cytosol | 2.3.1.16, 2.3.1.9 | - | -
Lauroyl-CoA:acetyl-CoA C-acyltransferase | Acetyl-CoA + Lauroyl-CoA <=> CoA + 3-Oxotetradecanoyl-CoA | cytosol | 2.3.1.16, 2.3.1.9 | - | -
rxn07681 | Acetyl-CoA + OPC6-CoA <=> CoA + 3-Oxo-OPC8-CoA | cytosol | 2.3.1.16, 2.3.1.9 | - | -
rxn07685 | Acetyl-CoA + OPC4-CoA <=> CoA + 3-Oxo-OPC6-CoA | cytosol | 2.3.1.16, 2.3.1.9 | - | -
rxn07689 | Acetyl-CoA + (+)-7-Isojasmonic acid CoA <=> CoA + 3-Oxo-OPC4-CoA | cytosol | 2.3.1.16, 2.3.1.9 | - | -
rxn07727 | Acetyl-CoA + (4Z,7Z,10Z,13Z,16Z,19Z)-Docosahexaenoyl-CoA <=> CoA + (6Z,9Z,12Z,15Z,18Z,21Z)-3-Oxotetracosahexa-6,9,12,15,18,21-enoyl-CoA | cytosol | 2.3.1.16, 2.3.1.9 | - | -
rxn07743 | Acetyl-CoA + (4Z,7Z,10Z,13Z,16Z)-Docosapentaenoyl-CoA <=> CoA + (6Z,9Z,12Z,15Z,18Z)-3-Oxotetracosapenta-6,9,12,15,18-enoyl-CoA | cytosol | 2.3.1.16, 2.3.1.9 | - | -
7-methyl-3-oxo-6-octenoyl-CoA:acetyl-CoA C-acyltransferase | CoA + 7-Methyl-3-oxo-6-octenoyl-CoA <=> Acetyl-CoA + 5-Methylhex-4-enoyl-CoA | cytosol | 2.3.1.16, 2.3.1.9 | - | -
3-methylcrotonyl-CoA:acetyl-CoA C-acyltransferase | CoA + 5-Methyl-3-oxo-4-hexenoyl-CoA <=> H+ + Acetyl-CoA + Dimethylacryloyl-CoA | cytosol | 2.3.1.16, 2.3.1.9 | - | -
acetyl-CoA C-acyltransferase, putative / 3-ketoacyl-CoA thiolase, putative | CoA + 3alpha,7alpha-Dihydroxy-5beta-24-oxocholestanoyl-CoA => Propionyl-CoA + Chenodeoxyglycocholoyl-CoA | cytosol | 2.3.1.16, 2.3.1.9 | - | -
3-ketoacyl-CoA thiolase | CoA + 3-Oxostearoyl-CoA => H+ + Acetyl-CoA + Palmitoyl-CoA | cytosol | 2.3.1.16, 2.3.1.9 | - | -

Subsystem: acetoacetate degradation (to acetyl CoA)